Complete_Halomonas (EnuhBlaise/Halomonas-elongata-Genome-Scale-Model): Fatty acid activation
Organism: an organism or community that the file does not name
3 reactions and 2 genes.
The model file names no subsystems; reactions are grouped by the subsystem or pathway that their identifiers have in BiGG, VMH, KEGG or MetaCyc, so a group may be only a fragment of its pathway.

reaction | equation | compartment | EC | gene rule | PMID
FACOAL160: Fatty acid  CoA ligase  hexadecanoate | ATP + CoA + Hexadecanoate (n-C16:0) => AMP + Palmitoyl-CoA (n-C16:0CoA) + Diphosphate | cytosol | 6.2.1.3 | fig_6666666_879901_peg_1281 or fig_6666666_879901_peg_405 | -
FACOAL161: Fatty acid  CoA ligase  hexadecenoate | ATP + CoA + Hexadecenoate (n-C16:1) => AMP + Hexadecenoyl-CoA (n-C16:1CoA) + Diphosphate | cytosol | - | fig_6666666_879901_peg_1281 or fig_6666666_879901_peg_405 | -
FACOAL181: Fatty acid  CoA ligase  octadecenoate | ATP + CoA + Octadecenoate (n-C18:1) => AMP + Octadecenoyl-CoA (n-C18:1CoA) + Diphosphate | cytosol | - | fig_6666666_879901_peg_1281 or fig_6666666_879901_peg_405 | -